Lysine biosynthesis in Methanoregula formicica (strain DSM 22288 / NBRC 105244 / SMSP)
Subsystem of Path2Models BMID000000142471, a genome-scale metabolic model of Methanoregula formicica (strain DSM 22288 / NBRC 105244 / SMSP). It holds 17 reactions and 15 genes.
The model assigns no subsystems; reactions are grouped by the KEGG pathway of their KEGG reaction, so a group may be only a fragment of its pathway. Arrows are two-way because the pipeline did not curate directions.

1. ATP:L-aspartate 4-phosphotransferase (MNXR861_i), EC 2.7.2.4
   ATP + L-aspartate(1-) <=> 4-phosphonato-L-aspartic acid(2-) + ADP  (intracellular)
   Genes: METFOR_RS00295 [Metfor_0058]

2. L-Aspartate-4-semialdehyde:NADP+ oxidoreductase (phosphorylating) (MNXR832_i), EC 1.2.1.11
   H(+) + 4-phosphonato-L-aspartic acid(2-) + NADPH <=> L-aspartate 4-semialdehyde + NADP(+) + phosphate  (intracellular)
   Genes: asd [Metfor_1772]

3. L-Homoserine:NAD+ oxidoreductase (MNXR3044_i), EC 1.1.1.3
   H(+) + NADH(2-) + L-aspartate 4-semialdehyde <=> L-homoserine zwitterion + NAD(+)  (intracellular)
   Genes: METFOR_RS07410 [Metfor_1501]

4. L-homoserine:NADP+ oxidoreductase (MNXR3045_i), EC 1.1.1.3
   H(+) + L-aspartate 4-semialdehyde + NADPH <=> L-homoserine zwitterion + NADP(+)  (intracellular)
   Genes: METFOR_RS07410 [Metfor_1501]

5. 2,3,4,5-Tetrahydrodipicolinate:NADP+ oxidoreductase (MNXR1556_i), EC 1.3.1.26
   H(+) + NADPH + (S)-2,3-dihydrodipicolinate <=> (S)-2,3,4,5-tetrahydrodipicolinate(2-) + NADP(+)  (intracellular)
   Genes: dapB [Metfor_1774]

6. LL-2,6-diaminoheptanedioate:2-oxoglutarate aminotransferase (MNXR33992_i), EC 2.6.1.83
   H(+) + H2O + (S)-2,3,4,5-tetrahydrodipicolinate(2-) + L-glutamate <=> 2-oxoglutarate + (2S,6S)-2,6-diaminopimelic acid dizwitterion  (intracellular)
   Genes: METFOR_RS03780 [Metfor_0754]

7. N-Succinyl-LL-2,6-diaminoheptanedioate amidohydrolase (MNXR4792_i), EC 3.5.1.18
   succinate(2-) + (2S,6S)-2,6-diaminopimelic acid dizwitterion <=> N-(3-carboxylatopropionyl)-LL-2,6-diaminopimelate(2-) + H2O  (intracellular)
   Genes: METFOR_RS08940 [Metfor_1821]

8. N-Succinyl-L-2,6-diaminoheptanedioate:2-oxoglutarate amino-transferase (MNXR32377_i), EC 2.6.1.17
   L-2-succinylamino-6-oxoheptanedioate(3-) + L-glutamate <=> N-(3-carboxylatopropionyl)-LL-2,6-diaminopimelate(2-) + 2-oxoglutarate  (intracellular)
   Genes: METFOR_RS03535 [Metfor_0703]

9. L-2-aminoadipate:2-oxoglutarate aminotransferase (MNXR30562_i), EC 2.6.1.39
   2-oxoglutarate + L-2-aminoadipate <=> 2-oxoadipate(2-) + L-glutamate  (intracellular)
   Genes: METFOR_RS08110 [Metfor_1648] or METFOR_RS13785 [Metfor_2826]

10. (1R,2S)-1-hydroxybutane-1,2,4-tricarboxylate:NAD+ oxidoreductase (decarboxylating) (MNXR8389_i), EC 1.1.1.286, 1.1.1.87
   NAD(+) + (1R,2S)-homoisocitrate <=> NADH(2-) + CO(2) + 2-oxoadipate(2-)  (intracellular)
   Genes: METFOR_RS12630 [Metfor_2589]

11. meso-2,6-diaminoheptanedioate carboxy-lyase (L-lysine-forming) (MNXR1430_i), EC 4.1.1.20
   H(+) + meso-2,6-diaminopimelic acid dizwitterion <=> CO(2) + L-lysinium(1+)  (intracellular)
   Genes: METFOR_RS01085 [Metfor_0218]

12. 2,3,4,5-Tetrahydrodipicolinate:NAD+ oxidoreductase (MNXR15595_i), EC 1.3.1.26
   H(+) + NADH(2-) + (S)-2,3-dihydrodipicolinate <=> (S)-2,3,4,5-tetrahydrodipicolinate(2-) + NAD(+)  (intracellular)
   Genes: dapB [Metfor_1774]

13. acetyl-CoA:2-oxoglutarate C-acetyltransferase (thioester-hydrolysing, carboxymethyl forming) (MNXR2925_i), EC 2.3.3.14, 4.1.3.21
   H2O + 2-oxoglutarate + acetyl-CoA(4-) <=> H(+) + (2R)-homocitrate + CoA  (intracellular)
   Genes: METFOR_RS12650 [Metfor_2593]

14. 2-Hydroxybutane-1,2,4-tricarboxylate hydro-lyase (MNXR3441_i), EC 4.2.1.114, 4.2.1.36, 4.2.1.79
   H2O + but-1-ene-1,2,4-tricarboxylate <=> (2R)-homocitrate  (intracellular)
   Genes: METFOR_RS03895 [Metfor_0777]

15. LL-2,6-Diaminoheptanedioate 2-epimerase (MNXR1432_i), EC 5.1.1.7
   (2S,6S)-2,6-diaminopimelic acid dizwitterion <=> meso-2,6-diaminopimelic acid dizwitterion  (intracellular)
   Genes: dapF [Metfor_0219]

16. L-aspartate-4-semialdehyde hydro-lyase [adding pyruvate and cyclizing; (2S,4S)-4-hydroxy-2,3,4,5-tetrahydrodipicolinate-forming] (MNXR61396_i), EC 4.3.3.-, 4.3.3.7
   pyruvate + L-aspartate 4-semialdehyde <=> H(+) + H2O + (4S)-4-hydroxy-2,3,4,5-tetrahydro-(2S)-dipicolinate  (intracellular)
   Genes: dapA [Metfor_1775]

17. Homoisocitrate hydro-lyase (MNXR2911_i), EC 4.2.1.114, 4.2.1.36
   H2O + but-1-ene-1,2,4-tricarboxylate <=> (1R,2S)-homoisocitrate  (intracellular)
   Genes: METFOR_RS03895 [Metfor_0777]